Enterobacter-Hormaechei (paromita98/RECONSTRUCTION-OF-GENOME-SCALE-METABOLIC-MODEL): phenylpropanoid biosynthesis
Organism: Enterobacter hormaechei
3 reactions and 1 gene.

1. Ferulate:CoA ligase (AMP-forming) (rxn01571_c0), EC 6.2.1.34
   ATP + CoA + Ferulate -> PPi + H+ + AMP + Feruloyl-CoA  (cytosol)

2. trans-5-O-(4-coumaroyl)-D-quinate,NADPH:oxygen oxidoreductase (3'-hydorxylating) (rxn03016_c0), EC 1.14.14.96, 1.14.13.36
   H+ + O2 + NADPH + p-Coumaroyl quinic acid -> H2O + NADP + Chlorogenate  (cytosol)
   Genes: NZ_CP035385_1_583788_582229

3. trans-5-O-(4-coumaroyl)-D-shikimate,NADPH:oxygen oxidoreductase (3'-hydorxylating) (rxn07118_c0), EC 1.14.14.96, 1.14.13.36
   H+ + O2 + NADPH + 4-Coumaroylshikimate -> H2O + NADP + 5-O-Caffeoylshikimic acid  (cytosol)
   Genes: NZ_CP035385_1_583788_582229